One subsystem of reconC (resendislab/Modeling_Heterogeneity_Cancer_Metabolism_MICOM), a genome-scale metabolic model of Homo sapiens: 3 reactions and 3 genes.

- 2 hydrogen peroxide => dioxygen + 2 H2O in the peroxisome. catalase A, peroxisomal (EC 1.11.1.6), encoded by CAT [HGNC:1516]. PMID 18634816, 18634817.
- H2O + CO2 <=> H+ + hydrogencarbonate in the mitochondrion. carboxylic acid dissociation (EC 4.2.1.1), encoded by CA5A [HGNC:1377] or CA5B [HGNC:1378]. PMID 10677517.
- H2O + diphosphate(3-) => H+ + 2 phosphate in the nucleus. inorganic diphosphatase, nuclear (EC 3.6.1.1), no gene assigned.

Subsystem: Miscellaneous